One subsystem of Prokaryote_Universal (emmamglass/reconstructor), a genome-scale metabolic model of an organism or community that the file does not name: 49 reactions.
The model file names no subsystems; reactions are grouped by the subsystem or pathway that their identifiers have in BiGG, VMH, KEGG or MetaCyc, so a group may be only a fragment of its pathway.

- O2 + Obtusifoliol + Red-NADPH-Hemoprotein-Reductases ⇌ H2O + H+ + Flavin + 30-hydroxyobtusifoliol in the cytosol. rxn45749_c, no gene assigned.
- O2 + Red-NADPH-Hemoprotein-Reductases + (24S)-24-methyl-5-cholestene-3beta-ol ⇌ 2 H2O + H+ + Brassicasterol + Flavin in the cytosol. rxn42692_c (EC 1.14.19.41), no gene assigned.
- O2 + Red-NADPH-Hemoprotein-Reductases + 30-oxoobtusifoliol ⇌ H2O + Formate + 2 H+ + delta8,14 -Sterol + Flavin in the cytosol. rxn43249_c, no gene assigned.
- O2 + Red-NADPH-Hemoprotein-Reductases + 30-hydroxyobtusifoliol ⇌ 2 H2O + H+ + Flavin + 30-oxoobtusifoliol in the cytosol. rxn48011_c, no gene assigned.
- O2 + Sitosterol + Red-NADPH-Hemoprotein-Reductases ⇌ 2 H2O + H+ + Stigmasterol + Flavin in the cytosol. rxn48047_c, no gene assigned.
- NADH + O2 + H+ + 24-methylene-9beta-9,19-cyclolanostane-3beta,28-diol + Cytochromes-B-Oxidized ⇌ 2 H2O + NAD + (3beta,4alpha)-3-hydroxy-24-methylene-9,19-cycloanostan-28-one + FERROCYTOCHROME-B5 in the cytosol. RXN-11925 (EC 1.14.13.-), no gene assigned.
- NADH + O2 + (3beta,4alpha)-3-hydroxy-24-methylene-9,19-cycloanostan-28-one + Cytochromes-B-Oxidized ⇌ H2O + NAD + (3beta,4alpha)-3-hydroxy-24-methylene-9,19-cyclolanostan-28-oic acid + FERROCYTOCHROME-B5 in the cytosol. RXN-11927 (EC 1.14.13.-), no gene assigned.
- NAD + (3beta,4alpha)-3-hydroxy-24-methylene-9,19-cyclolanostan-28-oic acid ⇌ NADH + CO2 + (4alpha,5alpha,9beta)-4,14-dimethyl-9,19-cycloergost-24(28)-en-3-one in the cytosol. RXN-11928 (EC 1.1.1.-), no gene assigned.
- NADPH + H+ + (4alpha,5alpha,9beta)-4,14-dimethyl-9,19-cycloergost-24(28)-en-3-one ⇌ NADP + Cycloeucalenol in the cytosol. RXN-11929 (EC 1.1.1.-), no gene assigned.
- O2 + H+ + (3beta,4alpha)-3-hydroxy-24-methylene-9,19-cycloanostan-28-one + 2 FERROCYTOCHROME-B5 ⇌ H2O + (3beta,4alpha)-3-hydroxy-24-methylene-9,19-cyclolanostan-28-oic acid + 2 Cytochromes-B-Oxidized in the cytosol. rxn44857_c, no gene assigned.
- NADH + O2 + H+ + 24-Methylenecycloartanol + Cytochromes-B-Oxidized ⇌ H2O + NAD + 24-methylene-9beta-9,19-cyclolanostane-3beta,28-diol + FERROCYTOCHROME-B5 in the cytosol. RXN-11926 (EC 1.14.13.-), no gene assigned.
- O2 + 2 H+ + 24-Methylenecycloartanol + 2 FERROCYTOCHROME-B5 ⇌ H2O + 24-methylene-9beta-9,19-cyclolanostane-3beta,28-diol + 2 Cytochromes-B-Oxidized in the cytosol. rxn43134_c, no gene assigned.
- O2 + 2 H+ + 24-methylene-9beta-9,19-cyclolanostane-3beta,28-diol + 2 FERROCYTOCHROME-B5 ⇌ 2 H2O + (3beta,4alpha)-3-hydroxy-24-methylene-9,19-cycloanostan-28-one + 2 Cytochromes-B-Oxidized in the cytosol. rxn44274_c, no gene assigned.
- NADH + O2 + H+ + 24-Methylene lophenol + Cytochromes-B-Oxidized ⇌ H2O + NAD + 4alpha-(hydroxymethyl)-5alpha-ergosta-7,24(28)-dien-3beta-ol + FERROCYTOCHROME-B5 in the cytosol. RXN-11930 (EC 1.14.13.-), no gene assigned.
- NADH + O2 + H+ + 4alpha-(hydroxymethyl)-5alpha-ergosta-7,24(28)-dien-3beta-ol + Cytochromes-B-Oxidized ⇌ 2 H2O + NAD + (3beta,4alpha,5alpha)-3-hydroxyergosta-7,24(28)-diene-4-carbaldehyde + FERROCYTOCHROME-B5 in the cytosol. RXN-11931 (EC 1.14.13.-), no gene assigned.
- NADH + O2 + (3beta,4alpha,5alpha)-3-hydroxyergosta-7,24(28)-diene-4-carbaldehyde + Cytochromes-B-Oxidized ⇌ H2O + NAD + (3beta,4alpha,5alpha)-3-hydroxyergosta-7,24(28)-diene-4-carboxylate + FERROCYTOCHROME-B5 in the cytosol. RXN-11932 (EC 1.14.13.-), no gene assigned.
- NAD + (3beta,4alpha,5alpha)-3-hydroxyergosta-7,24(28)-diene-4-carboxylate → NADH + CO2 + episterone in the cytosol. RXN-11933 (EC 1.1.1.-), no gene assigned.
- NADPH + H+ + episterone ⇌ NADP + Episterol in the cytosol. RXN-11934 (EC 1.1.1.-), no gene assigned.
- O2 + H+ + (3beta,4alpha,5alpha)-3-hydroxyergosta-7,24(28)-diene-4-carbaldehyde + 2 FERROCYTOCHROME-B5 ⇌ H2O + (3beta,4alpha,5alpha)-3-hydroxyergosta-7,24(28)-diene-4-carboxylate + 2 Cytochromes-B-Oxidized in the cytosol. rxn47124_c, no gene assigned.
- NADH + O2 + H+ + 24-Ethylidene lophenol + Cytochromes-B-Oxidized ⇌ H2O + NAD + (24Z)-4alpha-(hydroxymethyl)-5alpha-stigmasta-7,24(28)-dien-3beta-ol + FERROCYTOCHROME-B5 in the cytosol. RXN-11935 (EC 1.14.13.-), no gene assigned.
- NADH + O2 + H+ + (24Z)-4alpha-(hydroxymethyl)-5alpha-stigmasta-7,24(28)-dien-3beta-ol + Cytochromes-B-Oxidized ⇌ 2 H2O + NAD + (24Z)-3beta-hydroxy-5alpha-stigmasta-7,24(28)-diene-4alpha-carbaldehyde + FERROCYTOCHROME-B5 in the cytosol. RXN-11936 (EC 1.14.13.-), no gene assigned.
- NADH + O2 + (24Z)-3beta-hydroxy-5alpha-stigmasta-7,24(28)-diene-4alpha-carbaldehyde + Cytochromes-B-Oxidized ⇌ H2O + NAD + (24Z)-4alpha-carboxy-stigmasta-7,24(241)-dien-3beta-ol + FERROCYTOCHROME-B5 in the cytosol. RXN-11937 (EC 1.14.13.-), no gene assigned.
- NAD + (24Z)-4alpha-carboxy-stigmasta-7,24(241)-dien-3beta-ol → NADH + CO2 + 5alpha-stigmasta-7,Z-24(28)-dien-3-one in the cytosol. RXN-11938 (EC 1.1.1.-), no gene assigned.
- NADPH + H+ + 5alpha-stigmasta-7,Z-24(28)-dien-3-one ⇌ NADP + avenasterol in the cytosol. RXN-11939 (EC 1.1.1.-), no gene assigned.
- avenasterol ⇌ 2 H+ + 5-Dehydroavenasterol in the cytosol. RXN-4209 (EC 1.3.3.-), no gene assigned.
- 2 NADPH + 5-Dehydroavenasterol → 2 NADP + delta5-Avenasterol in the cytosol. RXN-4210 (EC 1.3.1.21), no gene assigned.
- delta5-Avenasterol ⇌ delta24-25-sitosterol in the cytosol. RXN-4221, no gene assigned.
- delta5-Avenasterol ⇌ delta24-25-sitosterol in the cytosol. RXN-4221, no gene assigned.
- NADPH + H+ + delta24-25-sitosterol ⇌ NADP + Sitosterol in the cytosol. RXN-4224, no gene assigned.
- NADPH + H+ + delta24-25-sitosterol ⇌ NADP + Sitosterol in the cytosol. RXN-4224, no gene assigned.
- NADPH + O2 + H+ + Sitosterol → 2 H2O + NADP + Stigmasterol in the cytosol. RXN-4243 (EC 1.3.1.-), no gene assigned.
- NADP + delta5-Avenasterol ⇌ NADPH + H+ + 5-Dehydroavenasterol in the cytosol. rxn43532_c (EC 1.3.1.21), no gene assigned.
- 2 NADPH + 5-Dehydroavenasterol → 2 NADP + delta5-Avenasterol in the cytosol. RXN-4210 (EC 1.3.1.21), no gene assigned.
- O2 + 2 H+ + avenasterol + 2 FERROCYTOCHROME-B5 ⇌ 2 H2O + 5-Dehydroavenasterol + 2 Cytochromes-B-Oxidized in the cytosol. rxn48457_c, no gene assigned.
- O2 + H+ + (24Z)-3beta-hydroxy-5alpha-stigmasta-7,24(28)-diene-4alpha-carbaldehyde + 2 FERROCYTOCHROME-B5 ⇌ H2O + (24Z)-4alpha-carboxy-stigmasta-7,24(241)-dien-3beta-ol + 2 Cytochromes-B-Oxidized in the cytosol. rxn41175_c, no gene assigned.
- O2 + 2 H+ + 24-Methylene lophenol + 2 FERROCYTOCHROME-B5 ⇌ H2O + 4alpha-(hydroxymethyl)-5alpha-ergosta-7,24(28)-dien-3beta-ol + 2 Cytochromes-B-Oxidized in the cytosol. rxn42717_c, no gene assigned.
- O2 + 2 H+ + 4alpha-(hydroxymethyl)-5alpha-ergosta-7,24(28)-dien-3beta-ol + 2 FERROCYTOCHROME-B5 ⇌ 2 H2O + (3beta,4alpha,5alpha)-3-hydroxyergosta-7,24(28)-diene-4-carbaldehyde + 2 Cytochromes-B-Oxidized in the cytosol. rxn46397_c, no gene assigned.
- O2 + 2 H+ + 24-Ethylidene lophenol + 2 FERROCYTOCHROME-B5 ⇌ H2O + (24Z)-4alpha-(hydroxymethyl)-5alpha-stigmasta-7,24(28)-dien-3beta-ol + 2 Cytochromes-B-Oxidized in the cytosol. rxn44772_c, no gene assigned.
- O2 + 2 H+ + (24Z)-4alpha-(hydroxymethyl)-5alpha-stigmasta-7,24(28)-dien-3beta-ol + 2 FERROCYTOCHROME-B5 ⇌ 2 H2O + (24Z)-3beta-hydroxy-5alpha-stigmasta-7,24(28)-diene-4alpha-carbaldehyde + 2 Cytochromes-B-Oxidized in the cytosol. rxn47499_c, no gene assigned.
- 24-Methylenecholesterol ⇌ 24-methyldesmosterol in the cytosol. RXN-4222, no gene assigned.
- 24-Methylenecholesterol ⇌ 24-methyldesmosterol in the cytosol. RXN-4222, no gene assigned.
- NADPH + H+ + 24-methyldesmosterol ⇌ NADP + Campesterol in the cytosol. RXN-708 (EC 1.3.-.-), no gene assigned.
- NADP + Campesterol ⇌ NADPH + H+ + crinosterol in the cytosol. RXN-4242 (EC 1.3.1.-), no gene assigned.
- NADPH + H+ + 24-methyldesmosterol ⇌ NADP + Campesterol in the cytosol. RXN-708 (EC 1.3.-.-), no gene assigned.
- 2 H+ + 24-methyldesmosterol ⇌ (24S)-24-methyl-5-cholestene-3beta-ol in the cytosol. RXN-8353 (EC 1.3.-.-), no gene assigned.
- NADPH + O2 + H+ + (24S)-24-methyl-5-cholestene-3beta-ol → 2 H2O + NADP + Brassicasterol in the cytosol. RXN-8352 (EC 1.3.1.-), no gene assigned.
- 2 NADPH + 5-Dehydroepisterol → 2 NADP + 24-Methylenecholesterol in the cytosol. RXN-707 (EC 1.3.1.21), no gene assigned.
- NADP + 24-Methylenecholesterol ⇌ NADPH + H+ + 5-Dehydroepisterol in the cytosol. rxn48122_c, no gene assigned.
- 2 NADPH + 5-Dehydroepisterol → 2 NADP + 24-Methylenecholesterol in the cytosol. RXN-707 (EC 1.3.1.21), no gene assigned.

Subsystem: plant sterol biosynthesis